# De Novo Triacylglycerol Biosynthesis TG(10:0/i-24:0/16:0) (SMP0159066, PW160735)

Organism: Bos taurus
Category: Metabolite Pathway / Metabolic
Propagated by homology from SMP0032385

## Description
A triglyceride (TG, triacylglycerol, TAG, or triacylglyceride) is an ester derived from glycerol and three fatty acids. Triglycerides are the main constituents of body fat in humans and other animals, as well as vegetable fat. They are also present in the blood to enable the bidirectional transference of adipose fat and blood glucose from the liver, and are a major component of human skin oils. (Wikipedia) De novo biosynthesis of triglycerides is also known as the phosphatidic acid pathway, and it is mainly associated with the liver and adipose tissue. All membrane-localized enzymes are coloured dark green in the image. First, dihydroxyacetone phosphate (or glycerone phosphate) from glycolysis is used by the cytosolic enzyme glycerol-3-phosphate dehydrogenase [NAD(+)] to synthesize sn-glycerol 3-phosphate. Second, the mitochondrial outer membrane enzyme glycerol-3-phosphate acyltransferase esterifies an acyl-group to the sn-1 position of sn-glycerol 3-phosphate to form 1-acyl-sn-glycerol 3-phosphate (lysophosphatidic acid or LPA). The next three steps are localized to the endoplasmic reticulum membrane. The enzyme 1-acyl-sn-glycerol-3-phosphate acyltransferase converts LPA into phosphatidic acid (1,2-diacyl-sn-glycerol 3-phosphate) by esterifying an acyl-group to the sn-2 position of the glycerol backbone. Next, magnesium-dependent phosphatidate phosphatase catalyzes the conversion of phosphatidic acid into diacylglycerol. Last, the enzyme diacylglycerol O-acyltransferase synthesizes triacylglycerol from diacylglycerol and a fatty acyl-CoA.

## Reactions among these elements
1. Dihydroxyacetone phosphate + NADH => Glycerol 3-phosphate + NAD; enzyme: Glycerol-3-phosphate dehydrogenase [NAD(+)], cytoplasmic (GPD1)
2. Decanoyl-CoA + Glycerol 3-phosphate => Coenzyme A + LysoPA(10:0/0:0); enzyme: Glycerol-3-phosphate acyltransferase (GNPAT), glycerol-3-phosphate acyltransferase
3. LysoPA(10:0/0:0) + Isotetracosanoyl-CoA => Coenzyme A + PA(10:0/i-24:0); enzyme: 1-Acyl-sn-glycerol-3-phosphate acyltransferase (AGPAT1)
4. PA(10:0/i-24:0) + Water => DG(10:0/i-24:0/0:0) + Phosphate; enzyme: Phosphatidate phosphatase

## Proteins
Glycerol-3-phosphate dehydrogenase [NAD(+)], cytoplasmic (GPD1, Q5EA88)

## Metabolites
Coenzyme A; Decanoyl-CoA; DG(10:0/i-24:0/0:0); Dihydroxyacetone phosphate; Glycerol 3-phosphate; Hydrogen Ion; Isotetracosanoyl-CoA; LysoPA(10:0/0:0); NAD; NADH; PA(10:0/i-24:0); Phosphate; TG(10:0/i-24:0/16:0); Water

## References
PMID 16305752, PMID 16276094, PMID 11860120, PMID 19393038, PMID 11827942, PMID 12077321